AGORA2 Mycoplasma hyopneumoniae 7448: Cholesterol metabolism
Organism: Mycoplasma hyopneumoniae 7448
5 reactions.
Reactions are grouped by the subsystem they have in other AGORA2 strains.

- Dimethylallyl diphosphate + Isopentenyl diphosphate → Geranyl diphosphate + Diphosphate in the cytoplasm. Dimethylallyltranstransferase (EC 2.5.1.1), no gene assigned. Rhea 22411; KEGG R01658; MetaNetX MNXR97512.
- Geranyl diphosphate + Isopentenyl diphosphate → Farnesyl diphosphate + Diphosphate in the cytoplasm. Geranyltranstransferase (EC 2.5.1.10), no gene assigned. Rhea 19364; KEGG R02003; MetaNetX MNXR99634.
- lanosterol → (S)-2,3-epoxysqualene in the cytoplasm. (S)-2,3-epoxysqualene synthase (EC 5.4.99.7), no gene assigned. MetaNetX MNXR3256.
- (S)-2,3-epoxysqualene + H2O + NAD+ → H+ + NADH + O2 + squalene in the cytoplasm. Squalene epoxidase, endoplasmic reticular (nad[c]), reversed (EC 1.14.13.132), no gene assigned. MetaNetX MNXR81083.
- NADP+ + 2 Diphosphate + squalene → 2 Farnesyl diphosphate + H+ + NADPH in the cytoplasm. Farnesyl diphosphate synthase (EC 2.5.1.21), no gene assigned. MetaNetX MNXR55919.